One subsystem of pcSecPichia (edkerk/pcSecYeastSpecies), a genome-scale metabolic model of Komagataella phaffii GS115: 8 reactions.
The model file names no subsystems; reactions are grouped by the subsystem or pathway that their identifiers have in BiGG, VMH, KEGG or MetaCyc, so a group may be only a fragment of its pathway.

reaction | equation | compartment | EC | gene rule | PMID
acyl-CoA dehydrogenase (isovaleryl-CoA), mitochondrial | NAD+ + 3-Methylbutanoyl-CoA → H+ + NADH + 3-Methylcrotonyl-CoA | mitochondrion | 1.3.8.4, 1.3.8.7, 1.3.99.10 | - | -
methylcrotonoyl-CoA carboxylase, mitochondrial | ATP + Bicarbonate + 3-Methylcrotonyl-CoA → H+ + Phosphate + ADP + 3-Methylglutaconyl-CoA | mitochondrion | 6.4.1.4 | - | -
methylglutaconyl-CoA hydratase (reversible), mitochondrial | H2O + 3-Methylglutaconyl-CoA ⇌ Hydroxymethylglutaryl-CoA | mitochondrion | 4.2.1.18 | - | -
acyl-CoA dehydrogenase (isobutyryl-CoA), mitochondrial | NAD+ + 2-Methylpropanoyl-CoA → H+ + NADH + 2-Methylprop-2-enoyl-CoA | mitochondrion | 1.3.8, 1.3.99.3 | - | -
3-hydroxyacyl-CoA dehydratase (3-hydroxyisobutyryl-CoA) (mitochondria) | H2O + 2-Methylprop-2-enoyl-CoA → (S)-3-Hydroxyisobutyryl-CoA | mitochondrion | 4.2.1.17 | - | -
Dihydroxy-acid dehydratase (2,3-dihydroxy-3-methylpentanoate) | (R)-2,3-Dihydroxy-3-methylpentanoate → H2O + (S)-3-Methyl-2-oxopentanoate | cytoplasm | 4.2.1.9 | - | - Closed in the default model.
3-hydroxyacyl-CoA dehydrogenase (2-Methylacetoacetyl-CoA), mitochondrial | NAD+ + (2S,3S)-3-Hydroxy-2-methylbutanoyl-CoA ⇌ H+ + NADH + 2-Methylacetoacetyl-CoA | mitochondrion | 1.1.1.178, 1.1.1.35 | - | -
3-hydroxyisobutyrate dehydrogenase, mitochondrial | NAD+ + (S)-3-Hydroxyisobutyrate ⇌ H+ + NADH + (S)-Methylmalonate semialdehyde | mitochondrion | 1.1.1.31 | - | -

Subsystem: Valine, leucine, and isoleucine metabolism